DNA replication - Curtobacterium sp. MR_MD2014
KEGG pathway cum03030
Organism: Curtobacterium sp. MR_MD2014 (Prokaryotes > Bacteria > Actinomycetota > Curtobacterium)
The steps and any description are KEGG's general ones. This genome's genes are matched to them by orthology.
Class: Genetic Information Processing > Replication and repair

Genes:
- NI26_03995: DNA polymerase III subunit epsilon [K02342; EC 2.7.7.7]
- NI26_08380: DNA polymerase III subunit epsilon [K02342; EC 2.7.7.7]
- NI26_06430: DNA polymerase III subunit alpha [K02337; EC 2.7.7.7]
- NI26_10825: hypothetical protein [K02343; EC 2.7.7.7]
- NI26_10700: DNA polymerase III subunit delta' [K02341; EC 2.7.7.7]
- NI26_06565: DNA polymerase III subunit delta [K02340; EC 2.7.7.7]
- NI26_00010: DNA polymerase III subunit beta [K02338; EC 2.7.7.7]
- NI26_16015: helicase DnaB [K02314; EC 5.6.2.3]
- NI26_06740: DNA primase [K02316; EC 2.7.7.101]
- NI26_16030: single-stranded DNA-binding protein [K03111]
- NI26_13560: ribonuclease H [K03469; EC 3.1.26.4]
- NI26_09685: ribonuclease HII [K03470; EC 3.1.26.4]
- NI26_08580: DNA polymerase I [K02335; EC 2.7.7.7]
